KBase model GCF_000325665.1: Valine, leucine and isoleucine biosynthesis
Organism: Brachyspira pilosicoli P43/6/78
9 reactions and 6 genes.
The model file names no subsystems; reactions are grouped by the subsystem or pathway that their identifiers have in BiGG, VMH, KEGG or MetaCyc, so a group may be only a fragment of its pathway.

1. (S)-2-Aceto-2-hydroxybutanoate:NADP+ oxidoreductase (isomerizing) (rxn03436_c0), EC 1.1.1.86, 5.4.99.3
   2-Aceto-2-hydroxybutanoate <-> (R)-3-Hydroxy-3-methyl-2-oxopentanoate  (cytosol)
   Genes: BPP43_RS01990
   KEGG R05069

2. (R)-2,3-Dihydroxy-3-methylpentanoate:NADP+ oxidoreductase (isomerizing) (rxn03435_c0), EC 1.1.1.86
   NADP + 2,3-Dihydroxy-3-methylvalerate <-> NADPH + H+ + (R)-3-Hydroxy-3-methyl-2-oxopentanoate  (cytosol)
   Genes: BPP43_RS01990
   KEGG R05068

3. 3-Isopropylmalate hydro-lyase (rxn02811_c0), EC 4.2.1.33
   3-Isopropylmalate <-> H2O + 2-Isopropylmaleate  (cytosol)
   Genes: BPP43_RS02005 or BPP43_RS02000 or (BPP43_RS02005 and BPP43_RS02000)
   KEGG R04001

4. 2-Isopropylmalate hydro-lyase (rxn02789_c0), EC 4.2.1.33
   2-Isopropylmalate <-> H2O + 2-Isopropylmaleate  (cytosol)
   Genes: BPP43_RS02005 or BPP43_RS02000 or (BPP43_RS02005 and BPP43_RS02000)
   KEGG R03968

5. 3-Isopropylmalate:NAD+ oxidoreductase (rxn03062_c0), EC 1.1.1.85
   NAD + 3-Isopropylmalate <-> NADH + H+ + 2-isopropyl-3-oxosuccinate  (cytosol)
   Genes: BPP43_RS02010
   KEGG R04426

6. L-Isoleucine:NAD+ oxidoreductase(deaminating) (rxn01573_c0), EC 1.4.1.9
   H2O + NAD + L-Isoleucine <-> NADH + NH3 + H+ + 3MOP  (cytosol)
   Genes: BPP43_RS06425
   KEGG R02196

7. (R)-2,3-Dihydroxy-3-methylpentanoate hydro-lyase (rxn03437_c0), EC 4.2.1.9
   2,3-Dihydroxy-3-methylvalerate -> H2O + 3MOP  (cytosol)
   Genes: BPP43_RS00460
   KEGG R05070

8. (R)-2,3-Dihydroxy-3-methylbutanoate:NADP+ oxidoreductase (isomerizing) (rxn03068_c0), EC 1.1.1.86
   NADP + 2,3-Dihydroxy-isovalerate <-> NADPH + H+ + 2-Oxo-3-hydroxyisovalerate  (cytosol)
   Genes: BPP43_RS01990
   KEGG R04440

9. acetyl-CoA:3-methyl-2-oxobutanoate C-acetyltransferase (thioester-hydrolysing, carboxymethyl-forming) (rxn00902_c0), EC 2.3.3.13, 4.1.3.12
   H2O + Acetyl-CoA + 3-Methyl-2-oxobutanoate -> CoA + H+ + 2-Isopropylmalate  (cytosol)
   KEGG R01213

Genes: BPP43_RS01990, BPP43_RS02005, BPP43_RS02000, BPP43_RS02010, BPP43_RS06425, BPP43_RS00460